Shigella boydii Sb227_GCF_000012025.1.seed (wupeng1998/PEAR): Folate biosynthesis
Organism: Shigella boydii Sb227
17 reactions and 14 genes.
The model file names no subsystems; reactions are grouped by the subsystem or pathway that their identifiers have in BiGG, VMH, KEGG or MetaCyc, so a group may be only a fragment of its pathway.

reaction | equation | compartment | EC | gene rule | PMID
rxn01313_c0: 5,6,7,8-tetrahydrobiopterin:NAD+ oxidoreductase | NADH + H+ + Dihydrobiopterin <-> NAD + Tetrahydrobiopterin | cytosol | 1.5.1.34, 1.6.99.7 | WP_000351464.1 | -
rxn01314_c0: 5,6,7,8-tetrahydrobiopterin:NADP+ oxidoreductase | NADPH + H+ + Dihydrobiopterin <-> NADP + Tetrahydrobiopterin | cytosol | 1.5.1.34 | WP_000351464.1 | -
rxn01257_c0: chorismate:L-glutamine aminotransferase | L-Glutamine + Chorismate <-> L-Glutamate + ADC | cytosol | 2.6.1.85 | WP_000855021.1 or WP_000601849.1 | -
rxn01603_c0: 7,8-dihydropteroate:L-glutamate ligase (ADP-forming) | ATP + L-Glutamate + Dihydropteroate -> ADP + Phosphate + H+ + Dihydrofolate | cytosol | 6.3.2.12, 6.3.2.17 | WP_000584571.1 and WP_000584571.1 | -
rxn00689_c0: Tetrahydrofolate:L-glutamate gamma-ligase (ADP-forming) | ATP + L-Glutamate + Tetrahydrofolate -> ADP + Phosphate + H+ + THF-L-glutamate | cytosol | 6.3.2.17 | WP_000584571.1 | -
rxn03841_c0: 4-amino-4-deoxychorismate pyruvate-lyase | ADC -> Pyruvate + H+ + ABEE | cytosol | 4.1.3.38 | WP_000478674.1 | -
rxn02201_c0: 2-amino-4-hydroxy-6-hydroxymethyl-7,8-dihydropteridine-diphosphate:4-aminobenzoate 2-amino-4-hydroxydihydropteridine-6-methenyltransferase | ABEE + 2-Amino-4-hydroxy-6-hydroxymethyl-7-8-dihydropteridinediphosphate -> PPi + H+ + Dihydropteroate | cytosol | 2.5.1.15 | WP_000215122.1 or WP_000764742.1 | -
rxn02200_c0: 2-amino-4-hydroxy-6-hydroxymethyl-7,8-dihydropteridine:4-aminobenzoate 2-amino-4-hydroxydihydropteridine-6-methenyltransferase | ABEE + 6-hydroxymethyl dihydropterin <-> H2O + Dihydropteroate | cytosol | 2.5.1.15 | WP_000215122.1 or WP_000764742.1 | -
rxn00302_c0: GTP 8,9-hydrolase | H2O + GTP -> Formamidopyrimidine nucleoside triphosphate | cytosol | 3.5.4.16 | WP_001139613.1 | -
rxn03419_c0: formamidopyrimidine nucleoside triphosphate amidohydrolase | H2O + Formamidopyrimidine nucleoside triphosphate <-> Formate + H+ + 2,5-Diaminopyrimidine nucleoside triphosphate | cytosol | 3.5.4.16 | WP_001139613.1 | -
rxn03421_c0: 2,5-Diaminopyrimidine nucleoside triphosphate mutase | 2,5-Diaminopyrimidine nucleoside triphosphate <-> 2,5-Diamino-6-(5'-triphosphoryl-3',4'-trihydroxy-2'-oxopentyl)- amino-4-oxopyrimidine | cytosol | 3.5.4.16 | WP_001065688.1 or WP_001139613.1 | -
rxn03174_c0: 2-Amino-4-hydroxy-6-(erythro-1,2,3-trihydroxypropyl) dihydropteridine triphosphate hydrolase | 2,5-Diamino-6-(5'-triphosphoryl-3',4'-trihydroxy-2'-oxopentyl)- amino-4-oxopyrimidine -> H2O + 7,8-Dihydroneopterin 3'-triphosphate | cytosol | 3.5.4.16 | WP_000798871.1 or WP_001139613.1 | -
rxn03173_c0: Dihydroneopterin triphosphate pyrophosphatase | H2O + 7,8-Dihydroneopterin 3'-triphosphate -> PPi + 2 H+ + Dihydroneopterin phosphate | cytosol | 3.6.1.-, 3.6.1.67 | WP_011379170.1 | -
rxn03167_c0: 2-Amino-4-hydroxy-6-(erythro-1,2,3-trihydroxypropyl) dihydropteridine triphosphate phosphohydrolase (alkaline optimum) | 3 H2O + 7,8-Dihydroneopterin 3'-triphosphate -> 3 Phosphate + 3 H+ + Dihydroneopterin | cytosol | 3.1.3.1 | WP_001367728.1 | -
rxn02504_c0: 2-amino-4-hydroxy-6-(D-erythro-1,2,3-trihydroxypropyl)-7,8-dihydropteridine glycolaldehyde-lyase | Dihydroneopterin <-> Glycolaldehyde + 6-hydroxymethyl dihydropterin | cytosol | 4.1.2.25 | WP_001295541.1 | -
rxn02503_c0: ATP:2-amino-4-hydroxy-6-hydroxymethyl-7,8-dihydropteridine 6'-pyrophosphotransferase | ATP + 6-hydroxymethyl dihydropterin -> AMP + H+ + 2-Amino-4-hydroxy-6-hydroxymethyl-7-8-dihydropteridinediphosphate | cytosol | 2.7.6.3 | WP_000215122.1 | -
rxn07436_c0: 7-aminomethyl-7-carbaguanine:NADP+ oxidoreductase | 2 NADP + Base Q <-> 2 NADPH + 3 H+ + 7-Cyano-7-deazaguanine | cytosol | 1.7.1.13 | WP_000100420.1 | -

Genes: WP_000215122.1, WP_000764742.1, WP_001295541.1, WP_011379170.1, WP_000798871.1, WP_001139613.1, WP_001065688.1, WP_001367728.1, WP_000351464.1, WP_000478674.1, WP_000855021.1, WP_000601849.1, WP_000584571.1, WP_000100420.1